Biotin metabolism in Bacillus subtilis subsp. subtilis str. RO-NN-1
Subsystem of Path2Models BMID000000141547, a genome-scale metabolic model of Bacillus subtilis subsp. subtilis str. RO-NN-1. It holds 17 reactions and 17 genes.
The model assigns no subsystems; reactions are grouped by the KEGG pathway of their KEGG reaction, so a group may be only a fragment of its pathway. Arrows are two-way because the pipeline did not curate directions.

1. Biotinyl-5'-AMP:apo-[carboxylase] ligase (AMP-forming), EC 6.3.4.10, 6.3.4.11, 6.3.4.15, 6.3.4.9
   H(+) + AMP + Holo-[carboxylase] <=> biotinyl-5'-AMP + Apo-[carboxylase]  (intracellular)
   Genes: I33_2304

2. biotin:CoA ligase (AMP-forming), EC 6.2.1.11, 6.3.4.10, 6.3.4.11, 6.3.4.15, 6.3.4.9
   H(+) + ATP + biotin <=> diphosphate(3-) + biotinyl-5'-AMP  (intracellular)
   Genes: I33_2304

3. 6-Carboxyhyxanoate:CoA ligase (AMP-forming), EC 6.2.1.14
   diphosphate(3-) + AMP + pimeloyl-CoA(5-) <=> CoA + pimelate(2-) + ATP  (intracellular)
   Genes: I33_3078

4. dethiobiotin:sulfur sulfurtransferase, EC 2.8.1.6
   2 H(+) + dethiobiotin(1-) + 2 S-adenosyl-L-methionine + 2 e(-) + a sulfur acceptor <=> biotin + 2 5'-deoxyadenosine + 2 L-methionine zwitterion  (intracellular)
   Genes: I33_3074

5. 7,8-Diaminononanoate:carbon-dioxide cyclo-ligase, EC 6.3.3.3
   3 H(+) + dethiobiotin(1-) + ADP + phosphate <=> 7,8-diaminononanoate cation + CO(2) + ATP  (intracellular)
   Genes: I33_3075

6. 6-Carboxyhexanoyl-CoA:L-alanine C-carboxyhexanoyltransferase (decarboxylating), EC 2.3.1.47
   H(+) + L-alanine zwitterion + pimeloyl-CoA(5-) <=> 8-amino-7-oxononanoic acid zwitterion + CoA + CO(2)  (intracellular)
   Genes: I33_3076

7. S-Adenosyl-L-methionine:8-amino-7-oxononanoate aminotransferase, EC 2.6.1.62
   8-amino-7-oxononanoic acid zwitterion + S-adenosyl-L-methionine <=> 7,8-diaminononanoate cation + S-adenosyl-4-methylthio-2-oxobutanoate  (intracellular)
   Genes: I33_3077

8. RXN-11484.c, EC 2.3.1.47
   8-amino-7-oxononanoic acid zwitterion + CO(2) + holo-[acyl-carrier protein] <=> Pimelyl-[acyl-carrier protein] + L-alanine zwitterion  (intracellular)
   Genes: I33_3076

9. acyl-[acyl-carrier protein],reduced-flavodoxin:oxygen oxidoreductase (pimeloyl-[acyl-carrier protein] forming), EC 1.14.-.-
   acyl-[acyl-carrier protein] <=> Pimelyl-[acyl-carrier protein] + fatty acid anion  (intracellular)
   Genes: I33_3073

10. glutaryl-[acp]-methyl-ester:malonyl-[acyl-carrier protein] C-acyltransferase (decarboxylating), EC 2.3.1.179, 2.3.1.41
   CO(2) + holo-[acyl-carrier protein] + 3-Ketopimeloyl-[acp] methyl ester <=> carboxyacetyl-[acyl-carrier protein] + Glutaryl-[acp] methyl ester  (intracellular)
   Genes: I33_1266

11. glutaryl-[acp]-methyl-ester:NADP+ oxidoreductase, EC 1.3.1.10
   H(+) + NADPH + Enoylglutaryl-[acp] methyl ester <=> NADP(+) + Glutaryl-[acp] methyl ester  (intracellular)
   Genes: I33_1306

12. 3-hydroxyglutaryl-[acp]-methyl-ester:NADP+ oxidoreductase, EC 1.1.1.100
   H(+) + NADPH + 3-Ketoglutaryl-[acp] methyl ester <=> NADP(+) + 3-Hydroxyglutaryl-[acp] methyl ester  (intracellular)
   Genes: I33_1777 or I33_1874 or I33_2073 or I33_2991 or I33_3399 or I33_3479 or I33_3916

13. 3-hydroxyglutaryl-[acp]-methyl-ester hydro-lyase, EC 4.2.1.59
   H2O + Enoylglutaryl-[acp] methyl ester <=> 3-Hydroxyglutaryl-[acp] methyl ester  (intracellular)
   Genes: I33_3772

14. 3-hydroxypimeloyl-[acp]-methyl-ester:NADP+ oxidoreductase, EC 1.1.1.100
   H(+) + NADPH + 3-Ketopimeloyl-[acp] methyl ester <=> NADP(+) + 3-Hydroxypimeloyl-[acp] methyl ester  (intracellular)
   Genes: I33_1777 or I33_1874 or I33_2073 or I33_2991 or I33_3399 or I33_3479 or I33_3916

15. 3-hydroxypimeloyl-[acp]-methyl-ester hydro-lyase, EC 4.2.1.59
   H2O + Enoylpimeloyl-[acp] methyl ester <=> 3-Hydroxypimeloyl-[acp] methyl ester  (intracellular)
   Genes: I33_3772

16. pimelyl-[acyl-carrier protein]-methyl-ester:NADP+ oxidoreductase, EC 1.3.1.10
   H(+) + NADPH + Enoylpimeloyl-[acp] methyl ester <=> Pimelyl-[acyl-carrier protein] methyl ester + NADP(+)  (intracellular)
   Genes: I33_1306

17. malonyl-[acyl-carrier protein]-methyl-ester:malonyl-[acyl-carrier protein] C-acyltransferase, EC 2.3.1.179, 2.3.1.41
   CO(2) + holo-[acyl-carrier protein] + 3-Ketoglutaryl-[acp] methyl ester <=> carboxyacetyl-[acyl-carrier protein] + Malonyl-[acp] methyl ester  (intracellular)
   Genes: I33_1266